Purine synthesis in Streptococcus agalactiae GB00115
Subsystem of AGORA2 Streptococcus agalactiae GB00115, a genome-scale metabolic model of Streptococcus agalactiae GB00115, version 2.01. It holds 11 reactions and 11 genes.

1. adenylsuccinate lyase (ADSL1r), EC 4.3.2.2
   N6-(1,2-Dicarboxyethyl)-AMP <=> AMP + Fumarate  (cytosol)
   Genes: (WP_000625675.1 or SAG0312_RS119335) or (SAG0312_RS119335 or WP_000625675.1)

2. adenylosuccinate lyase (ADSL2r), EC 4.3.2.2
   (S)-2-[5-Amino-1-(5-phospho-D-ribosyl)imidazole-4-carboxamido]succinate <=> 5-Amino-1-(5-Phospho-D-ribosyl)imidazole-4-carboxamide + Fumarate  (cytosol)
   Genes: (SAG0312_RS119335 or WP_000625675.1) or (SAG0312_RS119335 or WP_000625675.1)

3. Phosphoribosylaminoimidazolecarboxamide Formyltransferase (AICART), EC 2.1.2.3
   10-Formyltetrahydrofolate + 5-Amino-1-(5-Phospho-D-ribosyl)imidazole-4-carboxamide <=> 5-Formamido-1-(5-phospho-D-ribosyl)imidazole-4-carboxamide + 5,6,7,8-Tetrahydrofolate  (cytosol)
   Genes: 1154903.3.27_12.peg

4. IMP Cyclohydrolase (IMPC), EC 2.1.2.3, 3.5.4.10
   H2O + IMP <=> 5-Formamido-1-(5-phospho-D-ribosyl)imidazole-4-carboxamide  (cytosol)
   Genes: 1154903.3.27_12.peg

5. Glutamine Phosphoribosyldiphosphate Amidotransferase (GLUPRT), EC 2.4.2.14
   L-glutamine + H2O + 5-Phospho-alpha-D-ribose 1-diphosphate => L-glutamate + Diphosphate + 5-Phospho-beta-D-ribosylamine  (cytosol)
   Genes: 1154903.3.23.peg

6. phosphoribosylglycinamide synthetase (PRAGS), EC 6.3.4.13
   ATP + Glycine + 5-Phospho-beta-D-ribosylamine => ADP + N1-(5-Phospho-D-ribosyl)glycinamide + H+ + phosphate  (cytosol)
   Genes: 1154903.3.110.peg

7. phosphoribosylglycinamide formyltransferase, irreversible (GARFTi), EC 2.1.2.2
   10-Formyltetrahydrofolate + N1-(5-Phospho-D-ribosyl)glycinamide => N2-Formyl-N1-(5-phospho-D-ribosyl)glycinamide + H+ + 5,6,7,8-Tetrahydrofolate  (cytosol)
   Genes: 1154903.3.25_3.peg

8. Phosphoribosylformylglycinamidine Synthase (PRFGS), EC 6.3.5.3
   ATP + N2-Formyl-N1-(5-phospho-D-ribosyl)glycinamide + L-glutamine + H2O => ADP + 2-(Formamido)-N1-(5-phospho-D-ribosyl)acetamidine + L-glutamate + H+ + phosphate  (cytosol)
   Genes: 1154903.3.22_5_6.peg or 1154903.3.22_5_6.peg

9. phosphoribosylaminoimidazole synthase (PRAIS), EC 6.3.3.1
   ATP + 2-(Formamido)-N1-(5-phospho-D-ribosyl)acetamidine => ADP + 5-amino-1-(5-phospho-D-ribosyl)imidazole + 2 H+ + phosphate  (cytosol)
   Genes: 1154903.3.24_8.peg

10. Phosphoribosylaminoimidazole carboxylase (AIRC4), EC 4.1.1.21
   5-amino-1-(5-phospho-D-ribosyl)imidazole + ATP + Bicarbonate => 5-amino-1-(5-phospho-D-ribosyl)imidazole-4-carboxylate + ADP + H+ + phosphate  (cytosol)
   Genes: 1154903.3.111_22.peg or 1154903.3.112_9.peg

11. phosphoribosylaminoimidazolesuccinocarboxamide synthase (PRASCSi), EC 6.3.2.6
   5-amino-1-(5-phospho-D-ribosyl)imidazole-4-carboxylate + L-aspartate + ATP => (S)-2-[5-Amino-1-(5-phospho-D-ribosyl)imidazole-4-carboxamido]succinate + ADP + H+ + phosphate  (cytosol)
   Genes: 1154903.3.20_10.peg